One subsystem of Path2Models BMID000000140495, a genome-scale metabolic model of Synechococcus sp. (strain ATCC 27144 / PCC 6301 / SAUG 1402/1): 4 reactions and 2 genes.
The model assigns no subsystems; reactions are grouped by the KEGG pathway of their KEGG reaction, so a group may be only a fragment of its pathway. Arrows are two-way because the pipeline did not curate directions.

- 2-Hydroxy-cis-hex-2,4-dienoate + H2O ⇌ 4-hydroxy-2-oxohexanoate in the intracellular. R05297 (EC 4.2.1.132, 4.2.1.80), no gene assigned. KEGG R05297, R05864.
- pyruvate + propanal ⇌ 4-hydroxy-2-oxohexanoate in the intracellular. R05298 (EC 4.1.3.-, 4.1.3.39), no gene assigned. KEGG R05298.
- H(+) + NADH(2-) + acetyl-CoA(4-) ⇌ CoA + acetaldehyde + NAD(+) in the intracellular. acetaldehyde:NAD+ oxidoreductase (CoA-acetylating) (EC 1.2.1.10), encoded by MetaCyc_GCDQ_1054_MONOMER. KEGG R00228.
- H2O + 2-Hydroxy-6-keto-2,4-heptadienoate ⇌ H(+) + acetate + 2-Hydroxy-2,4-pentadienoate in the intracellular. R05138 (EC 3.7.1.-), encoded by MetaCyc_GCDQ_1865_MONOMER. KEGG R05138.

Genes: MetaCyc_GCDQ_1054_MONOMER, MetaCyc_GCDQ_1865_MONOMER

Subsystem: Xylene degradation